A KEGG organism pathway
Organism: Staphylococcus aureus 04-02981 (MRSA) (Prokaryotes > Bacteria > Bacilli > Staphylococcus)
Genes are placed on KEGG's reference pathway by orthology. The organism may not use every step.

Genes
* eno (SA2981_0754): Enolase [K01689; EC 4.2.1.11]
* pnpA (SA2981_1232): Polyribonucleotide nucleotidyltransferase [K00962; EC 2.7.7.8]
* rnr (SA2981_0758): 3-to-5 exoribonuclease RNase R [K12573; EC 3.1.13.1]
* SA2981_2022: Cold-shock DEAD-box protein A [K05592; EC 5.6.2.7]
* recQ (SA2981_0698): ATP-dependent DNA helicase RecQ [K03654; EC 5.6.2.4]
* recQ (SA2981_1438): Probable ATP-dependent DNA helicase RecQ [K03654; EC 5.6.2.4]
* rho (SA2981_2061): Transcription termination factor Rho [K03628]
* SA2981_1244: Hydrolase (HAD superfamily) [K18682; EC 3.1.-.-]
* SA2981_1046: Zn-dependent hydrolase, RNA-metabolising, CPSF 73 kDa analog [K12574; EC 3.1.-.-]
* SA2981_1233: Zn-dependent hydrolase, RNA-metabolising, CPSF 100 kDa analog [K12574; EC 3.1.-.-]
* pfk (SA2981_1657): 6-phosphofructokinase [K00850; EC 2.7.1.11]
* dnaK (SA2981_1538): Chaperone protein DnaK [K04043]
* groEL (SA2981_1970): Heat shock protein 60 family chaperone GroEL [K04077; EC 5.6.1.7]
* hfq (SA2981_1261): RNA-binding protein Hfq [K03666]

This pathway is RNA degradation - Staphylococcus aureus 04-02981 (MRSA).
KEGG pathway suy03018
Class: Genetic Information Processing > Folding, sorting and degradation
